Peptide metabolism in Salmonella enterica subsp enterica serovar Montevideo str 609460
Subsystem of AGORA2 Salmonella enterica subsp enterica serovar Montevideo str 609460, a genome-scale metabolic model of Salmonella enterica subsp enterica serovar Montevideo str 609460, version 2.01. It holds 18 reactions and 8 genes.

1. Hydrolysis of L-alanyl-L-aspartate (ALAASP1c), EC 3.4.11.23
   L-alanyl-L-aspartate + H2O <=> L-alanine + L-aspartate  (cytosol)
   Genes: (WP_001018214.1 or SEEM460_RS43925) or SEEM460_RS40385 or SEEM460_RS34990 or SEEM460_RS32110 or (WP_000133546.1 or SEEM460_RS42210) or SEEM460_RS40195

2. Hydrolysis of L-alanyl-L-glutamine (ALAGLN1c), EC 3.4.11.23
   L-alanyl-L-glutamine + H2O <=> L-alanine + L-glutamine  (cytosol)
   Genes: (SEEM460_RS43925 or WP_001018214.1) or SEEM460_RS40385 or SEEM460_RS34990 or SEEM460_RS32110 or (WP_000133546.1 or SEEM460_RS42210) or SEEM460_RS40195

3. Hydrolysis of L-alanyl-L-glutamate (ALAGLU1c), EC 3.4.11.23
   L-alanyl-L-glutamate + H2O <=> L-alanine + L-glutamate  (cytosol)
   Genes: (WP_001018214.1 or SEEM460_RS43925) or SEEM460_RS40385 or SEEM460_RS34990 or SEEM460_RS32110 or (SEEM460_RS42210 or WP_000133546.1) or SEEM460_RS40195

4. Hydrolysis of L-alanylglycine (ALAGLY1c), EC 3.4.11.23
   L-alanylglycine + H2O <=> L-alanine + Glycine  (cytosol)
   Genes: (WP_001018214.1 or SEEM460_RS43925) or SEEM460_RS40385 or SEEM460_RS34990 or SEEM460_RS32110 or (SEEM460_RS42210 or WP_000133546.1) or SEEM460_RS40195

5. Hydrolysis of L-alanyl-L-histidine (ALAHIS1c), EC 3.4.11.23
   L-alanyl-L-histidine + H2O <=> L-alanine + L-histidine  (cytosol)
   Genes: (SEEM460_RS43925 or WP_001018214.1) or SEEM460_RS40385 or SEEM460_RS34990 or SEEM460_RS32110 or (SEEM460_RS42210 or WP_000133546.1) or SEEM460_RS40195

6. Hydrolysis of L-alanyl-L-leucine (ALALEU1c), EC 3.4.11.23
   L-alanyl-L-leucine + H2O <=> L-alanine + L-leucine  (cytosol)
   Genes: (WP_001018214.1 or SEEM460_RS43925) or SEEM460_RS40385 or SEEM460_RS34990 or SEEM460_RS32110 or (WP_000133546.1 or SEEM460_RS42210) or SEEM460_RS40195

7. Hydrolysis of L-alanyl-L-threonine (ALATHR1c), EC 3.4.11.23
   L-alanyl-L-threonine + H2O <=> L-alanine + L-threonine  (cytosol)
   Genes: (WP_001018214.1 or SEEM460_RS43925) or SEEM460_RS40385 or SEEM460_RS34990 or SEEM460_RS32110 or (WP_000133546.1 or SEEM460_RS42210) or SEEM460_RS40195

8. Hydrolysis of L-methionyl-L-alanine (METALA1c), EC 3.4.11.23
   H2O + L-methionyl-L-alanine <=> L-alanine + L-methionine  (cytosol)
   Genes: (WP_001018214.1 or SEEM460_RS43925) or SEEM460_RS40385 or SEEM460_RS34990 or SEEM460_RS32110 or (SEEM460_RS42210 or WP_000133546.1) or SEEM460_RS40195

9. Hydrolysis of Glycyl-L-methionine (GLYMET1c), EC 3.4.11.23
   Glycyl-L-methionine + H2O <=> Glycine + L-methionine  (cytosol)
   Genes: (WP_001018214.1 or SEEM460_RS43925) or SEEM460_RS40385 or SEEM460_RS34990 or SEEM460_RS32110 or (WP_000133546.1 or SEEM460_RS42210) or SEEM460_RS40195

10. Hydrolysis of Glycyl-L-asparagine (GLYASN1c), EC 3.4.11.23
   Glycyl-L-asparagine + H2O <=> L-asparagine + Glycine  (cytosol)
   Genes: (WP_001018214.1 or SEEM460_RS43925) or SEEM460_RS40385 or SEEM460_RS34990 or SEEM460_RS32110 or (WP_000133546.1 or SEEM460_RS42210) or SEEM460_RS40195

11. Hydrolysis of Glycyl-L-aspartate (GLYASP1c), EC 3.4.11.23
   Glycyl-L-aspartate + H2O <=> L-aspartate + Glycine  (cytosol)
   Genes: (SEEM460_RS43925 or WP_001018214.1) or SEEM460_RS40385 or SEEM460_RS34990 or SEEM460_RS32110 or (SEEM460_RS42210 or WP_000133546.1) or SEEM460_RS40195

12. Hydrolysis of Glycyl-L-glutamine (GLYGLN1c), EC 3.4.11.23
   Glycyl-L-glutamine + H2O <=> L-glutamine + Glycine  (cytosol)
   Genes: (SEEM460_RS43925 or WP_001018214.1) or SEEM460_RS40385 or SEEM460_RS34990 or SEEM460_RS32110 or (WP_000133546.1 or SEEM460_RS42210) or SEEM460_RS40195

13. Hydrolysis of Glycyl-L-glutamate (GLYGLU1c), EC 3.4.11.23
   Glycyl-L-glutamate + H2O <=> L-glutamate + Glycine  (cytosol)
   Genes: (WP_001018214.1 or SEEM460_RS43925) or SEEM460_RS40385 or SEEM460_RS34990 or SEEM460_RS32110 or (WP_000133546.1 or SEEM460_RS42210) or SEEM460_RS40195

14. Hydrolysis of Glycylleucine (GLYLEUHYDROc), EC 3.4.11.2
   Glycylleucine + H2O <=> Glycine + L-leucine  (cytosol)
   Genes: (WP_001018214.1 or SEEM460_RS43925) or SEEM460_RS40385 or SEEM460_RS34990 or SEEM460_RS32110 or (WP_000133546.1 or SEEM460_RS42210) or SEEM460_RS40195

15. Hydrolysis of Glycylphenylalanine (GLYPHEHYc), EC 3.4.11.2
   Glycylphenylalanine + H2O <=> Glycine + L-phenylalanine  (cytosol)
   Genes: (WP_001018214.1 or SEEM460_RS43925) or SEEM460_RS40385 or SEEM460_RS34990 or SEEM460_RS32110 or (SEEM460_RS42210 or WP_000133546.1) or SEEM460_RS40195

16. Hydrolysis of Prolylglycine (GLYPROPRO1c), EC 3.4.13.18
   Glycylproline + H2O <=> Glycine + L-proline  (cytosol)
   Genes: (SEEM460_RS43925 or WP_001018214.1) or SEEM460_RS40385 or SEEM460_RS34990 or SEEM460_RS32110 or (WP_000133546.1 or SEEM460_RS42210) or SEEM460_RS40195

17. Hydrolysis of Glycyl-L-tyrosine (GLYTYR1c), EC 3.4.11.23
   Glycyl-L-tyrosine + H2O <=> Glycine + L-tyrosine  (cytosol)
   Genes: (WP_001018214.1 or SEEM460_RS43925) or SEEM460_RS40385 or SEEM460_RS34990 or SEEM460_RS32110 or (SEEM460_RS42210 or WP_000133546.1) or SEEM460_RS40195

18. Gly-Cys aminopeptidase (AMPTASEGC)
   Gly-Cys + H2O => L-cysteine + Glycine  (cytosol)
   Genes: (SEEM460_RS43925 or WP_001018214.1) or SEEM460_RS40385 or SEEM460_RS34990 or SEEM460_RS32110 or (WP_000133546.1 or SEEM460_RS42210) or SEEM460_RS40195

Genes: WP_001018214.1, SEEM460_RS43925, SEEM460_RS40385, SEEM460_RS34990, SEEM460_RS32110, WP_000133546.1, SEEM460_RS42210, SEEM460_RS40195